One subsystem of iSF_1195 (pascalaldo/bigg_models_data), a genome-scale metabolic model of an organism or community that the file does not name: 26 reactions and 22 genes.

1. phosphoribosylaminoimidazole carboxylase (mutase rxn), EC 5.4.99.18
   5-amino-1-(5-phospho-D-ribosyl)imidazole-4-carboxylate <=> 5-phosphoribosyl-5-carboxyaminoimidazole  (cytosol)
   Genes: SF0454

2. aspartate carbamoyltransferase, EC 2.1.3.2
   L-Aspartate + Carbamoyl phosphate => H+ + Phosphate + N-Carbamoyl-L-aspartate  (cytosol)
   Genes: (SF4246 and SF4245) or SF4245

3. dihydroorotase, EC 3.5.2.3
   H2O + (S)-Dihydroorotate <=> H+ + N-Carbamoyl-L-aspartate  (cytosol)
   Genes: SF1068

4. CTP synthase (glutamine), EC 6.3.4.2
   UTP + H2O + ATP + L-Glutamine => 2 H+ + CTP + ADP + Phosphate + L-Glutamate  (cytosol)
   Genes: SF2795

5. dihydoorotic acid dehydrogenase (quinone8)
   (S)-Dihydroorotate + Ubiquinone-8 => Orotate + Ubiquinol-8  (cytosol)
   Genes: SF0946

6. orotate phosphoribosyltransferase, EC 2.4.2.10
   Diphosphate + Orotidine 5'-phosphate <=> 5-Phospho-alpha-D-ribose 1-diphosphate + Orotate  (cytosol)
   Genes: SF3681

7. glutamine phosphoribosyldiphosphate amidotransferase, EC 2.4.2.14
   5-Phospho-alpha-D-ribose 1-diphosphate + H2O + L-Glutamine => Diphosphate + L-Glutamate + 5-Phospho-beta-D-ribosylamine  (cytosol)
   Genes: SF2388

8. phosphoribosylglycinamide synthase, EC 6.3.4.13
   5-Phospho-beta-D-ribosylamine + Glycine + ATP <=> H+ + Phosphate + ADP + N1-(5-Phospho-D-ribosyl)glycinamide  (cytosol)
   Genes: SF4077

9. phosphoribosylglycinamide formyltransferase, EC 2.1.2.2
   10-Formyltetrahydrofolate + N1-(5-Phospho-D-ribosyl)glycinamide <=> N2-Formyl-N1-(5-phospho-D-ribosyl)glycinamide + H+ + 5,6,7,8-Tetrahydrofolate  (cytosol)
   Genes: SF2544

10. phosphoribosylformylglycinamidine synthase, EC 6.3.5.3
   N2-Formyl-N1-(5-phospho-D-ribosyl)glycinamide + H2O + L-Glutamine + ATP => 2-(Formamido)-N1-(5-phospho-D-ribosyl)acetamidine + H+ + ADP + L-Glutamate + Phosphate  (cytosol)
   Genes: SF2604

11. phosphoribosylaminoimidazole synthase, EC 6.3.3.1
   2-(Formamido)-N1-(5-phospho-D-ribosyl)acetamidine + ATP => 5-amino-1-(5-phospho-D-ribosyl)imidazole + 2 H+ + Phosphate + ADP  (cytosol)
   Genes: SF2543

12. phosphoribosylaminoimidazole carboxylase, EC 6.3.4.18
   5-amino-1-(5-phospho-D-ribosyl)imidazole + ATP + Bicarbonate => H+ + Phosphate + ADP + 5-phosphoribosyl-5-carboxyaminoimidazole  (cytosol)
   Genes: SF0453

13. phosphoribosylaminoimidazolecarboxamide formyltransferase, EC 2.1.2.3
   5-Amino-1-(5-Phospho-D-ribosyl)imidazole-4-carboxamide + 10-Formyltetrahydrofolate <=> 5,6,7,8-Tetrahydrofolate + 5-Formamido-1-(5-phospho-D-ribosyl)imidazole-4-carboxamide  (cytosol)
   Genes: SF4078

14. IMP cyclohydrolase, EC 2.1.2.3, 3.5.4.10
   H2O + IMP <=> 5-Formamido-1-(5-phospho-D-ribosyl)imidazole-4-carboxamide  (cytosol)
   Genes: SF4078

15. GAR transformylase-T, EC 2.1.2, 2.1.2.-
   Formate + ATP + N1-(5-Phospho-D-ribosyl)glycinamide => H+ + Phosphate + N2-Formyl-N1-(5-phospho-D-ribosyl)glycinamide + ADP  (cytosol)
   Genes: SF1859

16. dihydroorotic acid (menaquinone-8)
   (S)-Dihydroorotate + Menaquinone 8 => Orotate + Menaquinol 8  (cytosol)
   Genes: SF0946

17. orotidine-5'-phosphate decarboxylase, EC 4.1.1.23
   H+ + Orotidine 5'-phosphate => UMP + CO2  (cytosol)
   Genes: SF1285

18. phosphoribosylaminoimidazolesuccinocarboxamide synthase, EC 6.3.2.6
   L-Aspartate + 5-amino-1-(5-phospho-D-ribosyl)imidazole-4-carboxylate + ATP => H+ + ADP + (S)-2-[5-Amino-1-(5-phospho-D-ribosyl)imidazole-4-carboxamido]succinate + Phosphate  (cytosol)
   Genes: SF2519

19. adenylosuccinate lyase, EC 4.3.2.2
   (S)-2-[5-Amino-1-(5-phospho-D-ribosyl)imidazole-4-carboxamido]succinate <=> 5-Amino-1-(5-Phospho-D-ribosyl)imidazole-4-carboxamide + Fumarate  (cytosol)
   Genes: SF1150

20. adenylsuccinate lyase, EC 4.3.2.2
   N6-(1,2-Dicarboxyethyl)-AMP <=> Fumarate + AMP  (cytosol)
   Genes: SF1150

21. Fumarate dependent DHORD, EC 1.3.98.1
   (S)-Dihydroorotate + Fumarate => Succinate + Orotate  (cytosol)

22. phosphoribosylaminoimidazolesuccinocarboxamide synthase
   L-Aspartate + 5-amino-1-(5-phospho-D-ribosyl)imidazole-4-carboxylate + ATP <=> H+ + ADP + (S)-2-[5-Amino-1-(5-phospho-D-ribosyl)imidazole-4-carboxamido]succinate + Phosphate  (cytosol)
   Genes: SF2519

23. adenylosuccinate synthase, EC 6.3.4.4
   IMP + L-Aspartate + GTP => N6-(1,2-Dicarboxyethyl)-AMP + Phosphate + 2 H+ + GDP  (cytosol)
   Genes: SF4332

24. GMP reductase, EC 1.7.1.7
   2 H+ + GMP + NADPH => NADP+ + IMP + Ammonium  (cytosol)
   Genes: SF0101

25. IMP dehydrogenase, EC 1.1.1.205
   IMP + H2O + NAD+ => H+ + NADH + Xanthosine 5'-phosphate  (cytosol)
   Genes: SF2554

26. GMP synthase, EC 6.3.5.2
   Xanthosine 5'-phosphate + L-Glutamine + ATP + H2O => 2 H+ + L-Glutamate + Diphosphate + GMP + AMP  (cytosol)
   Genes: SF2553

Subsystem: Purine and Pyrimidine Biosynthesis